One subsystem of AGORA2 Staphylococcus aureus subsp aureus USA300 FPR3757, a genome-scale metabolic model of Staphylococcus aureus subsp aureus USA300 FPR3757, version 2.01: 77 reactions and 35 genes.

1. R07384
   CMP + 2 H+ + Plasmenylethanolamine ⇌ 1-Alkenyl-2-acylglycerol + CDP-ethanolamine(1-)  (cytosol)
   Genes: g.1556.peg.564

2. CDP-glycerol polyglycerophosphate glycerophosphotransferase
   N-Acetyl-beta-D-mannosaminyl-1,4-N-acetyl-D- glucosaminyldiphosphoundecaprenol + 45 CDPglycerol ⇌ 45 CMP + 45 H+ + Prenol-45n teichoic acid  (cytosol)
   Genes: g.1556.peg.2170 and unknown gene

3. D-alanine-polyphosphoribitol ligase
   45 D-alanine + 45 ATP + Prenol-45n teichoic acid → 45 AMP + 45 H2O + 45 Diphosphate + Prenol-45n teichoic acid-alanine substituted  (cytosol)
   Genes: g.1556.peg.2558 and g.1556.peg.2034 and g.1556.peg.2676 and g.1556.peg.2714

4. Teichoic acid D-alanine substituted export
   Peptidoglycan polymer (n-1 subunits) + Prenol-45n teichoic acid-alanine substituted ⇌ glycerol teichoic acid (n=45), linked, D-ala substituted + Undecaprenyl phosphate  (cytosol)
   Genes: (g.1556.peg.2296 or g.1556.peg.1776) and (g.1556.peg.2323 or g.1556.peg.1889)

5. UDP-N-acetylglucosamine:undecaprenylphosphate N-acetylglucosamine -1-phosphate transferase, EC 2.7.8.33
   UDP-N-acetyl-alpha-D-glucosamine(2-) + Undecaprenyl phosphate → UMP + Undecaprenyl diphospho N-acetyl-glucosamine  (cytosol)
   Genes: g.1556.peg.2125

6. Minor teichoic acid synthesis (n=30)
   H2O + 30 UDP-N-acetyl-D-galactosamine(2-) + 30 UDPglucose ⇌ minor teichoic acid (acetylgalactosamine glucose phosphate, n=30) + 30 UDP + 30 UMP  (cytosol)

7. teichuronic acid n=45 unlinked GalNAc-GlcA repeated
   45 UDP-N-acetyl-D-galactosamine(2-) + 45 UDP-D-glucuronate ⇌ 45 H+ + teichuronic acid (GlcA + GalNac, 45 repeating unit) + 45 UDP + 45 UMP  (cytosol)
   Genes: unknown genes and g.1556.peg.759 and unknown genes

8. phospho-N-acetylmuramoyl-pentapeptide-transferase (gamma-glutamate), EC 2.7.8.13
   UDP-N-acetylmuramoyl-L-alanyl-gamma-D-glutamyl-L-lysyl-D-alanyl-D-alanine + Undecaprenyl phosphate → Undecaprenyl-diphospho-N-acetylmuramoyl-L-alanyl-gamma-D-glutamyl-L-lysyl-D-alanyl-D-alanine + UMP  (cytosol)
   Genes: g.1556.peg.564

9. UDP-N-acetylglucosamine-N-acetylmuramyl-(pentapeptide)pyrophosphoryl-undecaprenol N-acetylglucosamine transferase, EC 2.4.1.227
   Undecaprenyl-diphospho-N-acetylmuramoyl-L-alanyl-gamma-D-glutamyl-L-lysyl-D-alanyl-D-alanine + UDP-N-acetyl-alpha-D-glucosamine(2-) → H+ + Undecaprenyl-diphospho-N-acetylmuramoyl-(N-acetylglucosamine)-L-alanyl-gamma-D-glutamyl-L-lysyl-D-alanyl-D-alanine + UDP  (cytosol)
   Genes: g.1556.peg.182

10. glutamine synthetase (uaaGgla), EC 6.3.1.2
   ATP + Ammonium + Undecaprenyl-diphospho-N-acetylmuramoyl-(N-acetylglucosamine)-L-alanyl-gamma-D-glutamyl-L-lysyl-D-alanyl-D-alanine → ADP + H+ + phosphate + Undecaprenyl-diphospho-N-acetylmuramoyl-(N-acetylglucosamine)-L-alanyl-D-isoglutaminyl-L-lysyl-D-alanyl-D-alanine  (cytosol)
   Genes: g.1556.peg.219

11. phospho-N-acetylmuramoyl-pentapeptide-transferase (meso-2,6-diaminopimelate), EC 2.7.8.13
   Undecaprenyl phosphate + UDP-N-acetylmuramoyl-L-alanyl-D-glutamyl-meso-2,6-diaminopimeloyl-D-alanyl-D-alanine → Undecaprenyl-diphospho-N-acetylmuramoyl-L-alanyl-D-glutamyl-meso-2,6-diaminopimeloyl-D-alanyl-D-alanine + UMP  (cytosol)
   Genes: g.1556.peg.564

12. UDP-N-acetylglucosamine-N-acetylmuramyl-(pentapeptide)pyrophosphoryl-undecaprenol N-acetylglucosamine transferase, EC 2.4.1.227
   UDP-N-acetyl-alpha-D-glucosamine(2-) + Undecaprenyl-diphospho-N-acetylmuramoyl-L-alanyl-D-glutamyl-meso-2,6-diaminopimeloyl-D-alanyl-D-alanine → H+ + Undecaprenyl-diphospho-N-acetylmuramoyl-(N-acetylglucosamine)-L-ala-D-glu-meso-2,6-diaminopimeloyl-D-ala-D-ala + UDP  (cytosol)
   Genes: g.1556.peg.182

13. glutamine synthetase (uaagmda), EC 6.3.1.2
   ATP + Ammonium + Undecaprenyl-diphospho-N-acetylmuramoyl-(N-acetylglucosamine)-L-ala-D-glu-meso-2,6-diaminopimeloyl-D-ala-D-ala → ADP + H+ + phosphate + Undecaprenyl-diphospho-N-acetylmuramoyl-(N-acetylglucosamine)-L-alanyl-D-glutaminyl-meso-2,6-diaminopimeloyl-D-alanyl-D-alanine  (cytosol)
   Genes: g.1556.peg.219

14. Peptidoglycan subunit synthesis
   Peptidoglycan polymer (n-1 subunits) + H+ + Undecaprenyl-diphospho-N-acetylmuramoyl-(N-acetylglucosamine)-L-ala-D-glu-meso-2,6-diaminopimeloyl-D-ala-D-ala → Peptidoglycan polymer (n subunits) + CO2 + Undecaprenyl diphosphate  (cytosol)
   Genes: g.1556.peg.384 or g.1556.peg.322

15. undecaprenyl-diphosphatase, EC 3.6.1.27
   H2O + Undecaprenyl diphosphate → H+ + phosphate + Undecaprenyl phosphate  (cytosol)
   Genes: g.1556.peg.2128

16. Teichoic acid glucose substituted export
   Peptidoglycan polymer (n-1 subunits) + Prenol-45n teichoic acid-glucose substituted ⇌ glycerol teichoic acid (n=45), linked, glucose substituted + Undecaprenyl phosphate  (cytosol)
   Genes: (g.1556.peg.1776 or g.1556.peg.2296) and (g.1556.peg.2323 or g.1556.peg.1889)

17. Teichoic acid unsubstituted export
   Peptidoglycan polymer (n-1 subunits) + Prenol-45n teichoic acid ⇌ glycerol teichoic acid (n=45), linked, unsubstituted + Undecaprenyl phosphate  (cytosol)
   Genes: (g.1556.peg.2296 or g.1556.peg.1776) and (g.1556.peg.1889 or g.1556.peg.2323)

18. Polyglycerol-phosphate alpha-glucosyltransferase
   Prenol-45n teichoic acid + 45 UDPglucose ⇌ 45 H+ + Prenol-45n teichoic acid-glucose substituted + 45 UDP  (cytosol)
   Genes: g.1556.peg.2669 or g.1556.peg.2770 or g.1556.peg.802

19. Ethanolamine ammonia-lyase, EC 4.3.1.7
   Ethanolamine → Acetaldehyde + Ammonium  (cytosol)
   Genes: g.1556.peg.1931

20. Ethanolamine phosphorylase, EC 4.99.1.-
   Ethanolamine + phosphate → (2-Aminoethyl)phosphonate + Hydrogen peroxide  (cytosol)
   Genes: g.1556.peg.1610

21. glucosamine-1-phosphate N-acetyltransferase, EC 2.3.1.157
   Acetyl-CoA + D-Glucosamine 1-phosphate → N-Acetyl-D-glucosamine 1-phosphate + CoA + H+  (cytosol)
   Genes: 451515.3.545_5_4.peg

22. glutamine synthetase (uaaAgld), EC 6.3.1.2
   ATP + Ammonium + Undecaprenyl-diphospho-N-acetylmuramoyl-(N-acetylglucosamine)-L-alanyl-D-glutamyl-L-lysyl-D-alanyl-D-alanine → ADP + H+ + phosphate + Undecaprenyl-diphospho-N-acetylmuramoyl-(N-acetylglucosamine)-L-alanyl-D-glutaminyl-L-lysyl-D-alanyl-D-alanine  (cytosol)
   Genes: g.1556.peg.219

23. Hexadecanoyl(palmitoyl)-glycerol-3-phosphate O-acyltransferase
   Glycerol 3-phosphate + fa6coa,Iso-C16:0 CoA Isohexadecanoyl-CoA ⇌ 1-hexadecanoyl-sn-glycerol 3-phosphate + CoA  (cytosol)
   Genes: g.1556.peg.761 and g.1556.peg.94

24. isoheptadecanoyl-UDP-glucosyltransferase (monoglucosyl)
   1,2-Diisoheptadecanoyl-sn-glycerol + UDPglucose ⇌ H+ + Monoglucosyl-1,2 diisoheptadecanoylglycerol + UDP  (cytosol)
   Genes: g.1556.peg.857

25. isoheptadecanoyl-UDP-glucosyltransferase (diglucosyl)
   Monoglucosyl-1,2 diisoheptadecanoylglycerol + UDPglucose ⇌ Diglucosyl-1,2 diisoheptadecanoylglycerol + H+ + UDP  (cytosol)
   Genes: g.1556.peg.857

26. isoheptadecanoyl-lipoteichoic acid synthesis (n=24), linked, unsubstituted, EC 2.7.8.12
   24 CDPglycerol + Diglucosyl-1,2 diisoheptadecanoylglycerol ⇌ 24 CMP + 24 H+ + Isoheptadecanoyllipoteichoic acid (n=24), linked, unsubstituted  (cytosol)

27. Isoheptadecanoyl-lipoteichoic acid synthesis n=24 linked glucose substituted
   Isoheptadecanoyllipoteichoic acid (n=24), linked, unsubstituted + 24 UDPglucose ⇌ 24 H+ + Isoheptadecanoyllipoteichoic acid (n=24), linked, glucose substituted + 24 UDP  (cytosol)
   Genes: g.1556.peg.2770 or g.1556.peg.2669 or g.1556.peg.802

28. Isoheptadecanoyl-lipoteichoic acid synthesis n=24 unlinked D-alanine substituted
   24 D-alanine + 24 ATP + Isoheptadecanoyllipoteichoic acid (n=24), linked, unsubstituted → 24 AMP + 24 H2O + Isoheptadecanoyllipoteichoic acid (n=24), linked, D-alanine substituted + 24 Diphosphate  (cytosol)
   Genes: g.1556.peg.2558

29. isoheptadecanoyl-lipoteichoic acid synthesis (n=24), linked, N-acetylglucosamine substituted, EC 2.7.8.-
   Isoheptadecanoyllipoteichoic acid (n=24), linked, unsubstituted + 24 UDP-N-acetyl-alpha-D-glucosamine(2-) ⇌ 24 H+ + Isoheptadecanoyllipoteichoic acid (n=24), linked, N-acetyl-D-glucosamine + 24 UDP  (cytosol)
   Genes: g.1556.peg.2125

30. isopentadecanoyl-UDP-glucosyltransferase (monoglucosyl)
   1,2-Diisopentadecanoyl-sn-glycerol + UDPglucose ⇌ H+ + Monoglucosyl-1,2 diisopentadecanoylglycerol + UDP  (cytosol)
   Genes: g.1556.peg.857

31. isopentadecanoyl-UDP-glucosyltransferase (diglucosyl)
   Monoglucosyl-1,2 diisopentadecanoylglycerol + UDPglucose ⇌ Diglucosyl-1,2 diisopentadecanoylglycerol + H+ + UDP  (cytosol)
   Genes: g.1556.peg.857

32. isotetradecanoyl-UDP-glucosyltransferase (monoglucosyl)
   1,2-Diisotetradecanoyl-sn-glycerol + UDPglucose ⇌ H+ + Monoglucosyl-1,2 diisotetradecanoylglycerol + UDP  (cytosol)
   Genes: g.1556.peg.857

33. isotetradecanoyl-UDP-glucosyltransferase (diglucosyl)
   Monoglucosyl-1,2 diisotetradecanoylglycerol + UDPglucose ⇌ Diglucosyl-1,2 diisotetradecanoylglycerol + H+ + UDP  (cytosol)
   Genes: g.1556.peg.857

34. isohexadecanoyl-UDP-glucosyltransferase (monoglucosyl)
   1,2-Diisohexadecanoyl-sn-glycerol + UDPglucose ⇌ H+ + Monoglucosyl-1,2 diisohexadecanoylglycerol + UDP  (cytosol)
   Genes: g.1556.peg.857

35. isohexadecanoyl-UDP-glucosyltransferase (diglucosyl)
   Monoglucosyl-1,2 diisohexadecanoylglycerol + UDPglucose ⇌ Diglucosyl-1,2 diisohexadecanoylglycerol + H+ + UDP  (cytosol)
   Genes: g.1556.peg.857

36. Myristoyl-UDP-glucosyltransferase monoglucosyl
   1,2-Diacyl-sn-glycerol (ditetradecanoyl, n-C14:0) + UDPglucose ⇌ H+ + Monoglucosyl-1,2 dimyristoylglycerol + UDP  (cytosol)
   Genes: g.1556.peg.857

37. Myristoyl-UDP-glucosyltransferase diglucosyl
   Monoglucosyl-1,2 dimyristoylglycerol + UDPglucose ⇌ Diglucosyl-1,2 dimyristoylglycerol + H+ + UDP  (cytosol)
   Genes: g.1556.peg.857

38. phosphoglucosamine mutase, EC 5.4.2.10
   D-Glucosamine 1-phosphate ⇌ D-Glucosamine 6-phosphate  (cytosol)
   Genes: 451515.3.2254_3.peg or 451515.3.2597_3.peg

39. Palmitoyl-UDP-glucosyltransferase monoglucosyl
   1,2-Diacyl-sn-glycerol (dihexadecanoyl, n-C16:0) + UDPglucose ⇌ H+ + Monoglucosyl-1,2 dipalmitoylglycerol + UDP  (cytosol)
   Genes: g.1556.peg.857

40. Palmitoyl-UDP-glucosyltransferase diglucosyl
   Monoglucosyl-1,2 dipalmitoylglycerol + UDPglucose ⇌ Diglucosyl-1,2 dipalmitoylglycerol + H+ + UDP  (cytosol)
   Genes: g.1556.peg.857

41. Stearoyl-glycerol-3-phosphate O-acyltransferase
   Glycerol 3-phosphate + Stearoyl-CoA (n-C18:0CoA) → 1-octadecanoyl-sn-glycerol 3-phosphate + CoA  (cytosol)
   Genes: g.1556.peg.94 and g.1556.peg.761

42. Stearoyl-UDP-glucosyltransferase monoglucosyl
   1,2-Diacyl-sn-glycerol (dioctadecanoyl, n-C18:0) + UDPglucose → H+ + Monoglucosyl-1,2 distearoylglycerol + UDP  (cytosol)
   Genes: g.1556.peg.857

43. Stearoyl-UDP-glucosyltransferase diglucosyl
   Monoglucosyl-1,2 distearoylglycerol + UDPglucose → Diglucosyl-1,2 distearoylglycerol + H+ + UDP  (cytosol)
   Genes: g.1556.peg.857

44. stearoyl-lipoteichoic acid synthesis (n=24), linked, unsubstituted, EC 2.7.8.12
   24 CDPglycerol + Diglucosyl-1,2 distearoylglycerol ⇌ 24 CMP + 24 H+ + Stearoyllipoteichoic acid (n=24), linked, unsubstituted  (cytosol)

45. Stearoyl-lipoteichoic acsd synthesis n=24 linked glucose substituted
   Stearoyllipoteichoic acid (n=24), linked, unsubstituted + 24 UDPglucose ⇌ 24 H+ + Stearoyllipoteichoic acid (n=24), linked, glucose substituted + 24 UDP  (cytosol)
   Genes: g.1556.peg.802 or g.1556.peg.2770 or g.1556.peg.2669

46. Stearoyl-lipoteichoic acid synthesis n=24 unlinked D-alanine substituted
   24 D-alanine + 24 ATP + Stearoyllipoteichoic acid (n=24), linked, unsubstituted → 24 AMP + 24 H2O + 24 Diphosphate + Stearoyllipoteichoic acid (n=24), linked, D-alanine substituted  (cytosol)
   Genes: g.1556.peg.2558

47. stearoyl-lipoteichoic acid synthesis (n=24), linked, N-acetylglucosamine substituted, EC 2.7.8.-
   Stearoyllipoteichoic acid (n=24), linked, unsubstituted + 24 UDP-N-acetyl-alpha-D-glucosamine(2-) ⇌ 24 H+ + Stearoyllipoteichoic acid (n=24), linked, N-acetyl-D-glucosamine + 24 UDP  (cytosol)
   Genes: g.1556.peg.2125

48. Tetradecanoyl-CoA(myristoyl)-glycerol-3-phosphate O-acyltransferase
   Glycerol 3-phosphate + Tetradecanoyl-CoA (n-C14:0CoA) ⇌ 1-tetradecanoyl-sn-glycerol 3-phosphate + CoA  (cytosol)
   Genes: g.1556.peg.94 and g.1556.peg.761

49. anteisoheptadecanoyl-lipoteichoic acid synthesis (n=24), linked, unsubstituted, EC 2.7.8.12
   24 CDPglycerol + Diglucosyl-1,2 dianteisoheptadecanoylglycerol ⇌ Anteisoheptadecanoyllipoteichoic acid (n=24), linked, unsubstituted + 24 CMP + 24 H+  (cytosol)

50. Anteisoheptadecanoyl-lipoteichoic acid synthesis n=24 linked glucose substituted
   Anteisoheptadecanoyllipoteichoic acid (n=24), linked, unsubstituted + 24 UDPglucose ⇌ Anteisoheptadecanoyllipoteichoic acid (n=24), linked, glucose substituted + 24 H+ + 24 UDP  (cytosol)
   Genes: g.1556.peg.2669 or g.1556.peg.2770 or g.1556.peg.802

51. Anteisoheptadecanoyl-lipoteichoic acid synthesis n=24 unlinked D-alanine substituted
   Anteisoheptadecanoyllipoteichoic acid (n=24), linked, unsubstituted + 24 D-alanine + 24 ATP → Anteisoheptadecanoyllipoteichoic acid (n=24), linked, D-alanine substituted + 24 AMP + 24 H2O + 24 Diphosphate  (cytosol)
   Genes: g.1556.peg.2558

52. anteisoheptadecanoyl-lipoteichoic acid synthesis (n=24), linked, N-acetylglucosamine substituted, EC 2.7.8.-
   Anteisoheptadecanoyllipoteichoic acid (n=24), linked, unsubstituted + 24 UDP-N-acetyl-alpha-D-glucosamine(2-) ⇌ Anteisoheptadecanoyllipoteichoic acid (n=24), linked, N-acetyl-D-glucosamine + 24 H+ + 24 UDP  (cytosol)
   Genes: g.1556.peg.2125

53. Myristoyl-lipoteichoic acid synthesis n=24 linked glucose substituted
   Myristoyllipoteichoic acid (n=24), linked, unsubstituted + 24 UDPglucose ⇌ 24 H+ + Myristoyllipoteichoic acid (n=24), linked, glucose substituted + 24 UDP  (cytosol)
   Genes: g.1556.peg.2669 or g.1556.peg.2770 or g.1556.peg.802

54. Palmitoyl-lipoteichoic acid synthesis n=24 linked glucose substituted
   Palmitoyllipoteichoic acid (n=24), linked, unsubstituted + 24 UDPglucose ⇌ 24 H+ + Palmitoyllipoteichoic acid (n=24), linked, glucose substituted + 24 UDP  (cytosol)
   Genes: g.1556.peg.2669 or g.1556.peg.2770 or g.1556.peg.802

55. Anteisopentadecanoyl-lipoteichoic acid synthesis n=24 linked glucose substituted
   Anteisopentadecanoyllipoteichoic acid (n=24), linked, unsubstituted + 24 UDPglucose ⇌ Anteisopentadecanoyllipoteichoic acid (n=24), linked, glucose substituted + 24 H+ + 24 UDP  (cytosol)
   Genes: g.1556.peg.802 or g.1556.peg.2770 or g.1556.peg.2669

56. Isotetradecanoyl-lipoteichoic acid synthesis n=24 linked glucose substituted
   Isotetradecanoyllipoteichoic acid (n=24), linked, unsubstituted + 24 UDPglucose ⇌ 24 H+ + Isotetradecanoyllipoteichoic acid (n=24), linked, glucose substituted + 24 UDP  (cytosol)
   Genes: g.1556.peg.802 or g.1556.peg.2770 or g.1556.peg.2669

57. Isopentadecanoyl-lipoteichoic acid synthesis n=24 linked glucose substituted
   Isopentadecanoyllipoteichoic acid (n=24), linked, unsubstituted + 24 UDPglucose ⇌ 24 H+ + Isopentadecanoyllipoteichoic acid (n=24), linked, glucose substituted + 24 UDP  (cytosol)
   Genes: g.1556.peg.2669 or g.1556.peg.2770 or g.1556.peg.802

58. Isohexadecanoyl-lipoteichoic acid synthesis n=24 linked glucose substituted
   Isohexadecanoyllipoteichoic acid (n=24), linked, unsubstituted + 24 UDPglucose ⇌ 24 H+ + Isohexadecanoyllipoteichoic acid (n=24), linked, glucose substituted + 24 UDP  (cytosol)
   Genes: g.1556.peg.802 or g.1556.peg.2770 or g.1556.peg.2669

59. Myristoyl-lipoteichoic acid synthesis n=24 unlinked D-alanine substituted
   24 D-alanine + 24 ATP + Myristoyllipoteichoic acid (n=24), linked, unsubstituted → 24 AMP + 24 H2O + Myristoyllipoteichoic acid (n=24), linked, D-alanine substituted + 24 Diphosphate  (cytosol)
   Genes: g.1556.peg.2558

60. Palmitoyl-lipoteichoic acid synthesis n=24 unlinked D-alanine substituted
   24 D-alanine + 24 ATP + Palmitoyllipoteichoic acid (n=24), linked, unsubstituted → 24 AMP + 24 H2O + Palmitoyllipoteichoic acid (n=24), linked, D-alanine substituted + 24 Diphosphate  (cytosol)
   Genes: g.1556.peg.2558

61. Anteisopentadecanoyl-lipoteichoic acid synthesis n=24 unlinked D-alanine substituted
   Anteisopentadecanoyllipoteichoic acid (n=24), linked, unsubstituted + 24 D-alanine + 24 ATP → Anteisopentadecanoyllipoteichoic acid (n=24), linked, D-alanine substituted + 24 AMP + 24 H2O + 24 Diphosphate  (cytosol)
   Genes: g.1556.peg.2558

62. Isotetradecanoyl-lipoteichoic acid synthesis n=24 unlinked D-alanine substituted
   24 D-alanine + 24 ATP + Isotetradecanoyllipoteichoic acid (n=24), linked, unsubstituted → 24 AMP + 24 H2O + Isotetradecanoyllipoteichoic acid (n=24), linked, D-alanine substituted + 24 Diphosphate  (cytosol)
   Genes: g.1556.peg.2558

63. Isopentadecanoyl-lipoteichoic acid synthesis n=24 unlinked D-alanine substituted
   24 D-alanine + 24 ATP + Isopentadecanoyllipoteichoic acid (n=24), linked, unsubstituted → 24 AMP + 24 H2O + Isopentadecanoyllipoteichoic acid (n=24), linked, D-alanine substituted + 24 Diphosphate  (cytosol)
   Genes: g.1556.peg.2558

64. Isohexadecanoyl-lipoteichoic acid synthesis n=24 unlinked D-alanine substituted
   24 D-alanine + 24 ATP + Isohexadecanoyllipoteichoic acid (n=24), linked, unsubstituted → 24 AMP + 24 H2O + Isohexadecanoyllipoteichoic acid (n=24), linked, D-alanine substituted + 24 Diphosphate  (cytosol)
   Genes: g.1556.peg.2558

65. myristoyl-lipoteichoic acid synthesis (n=24), linked, N-acetylglucosamine substituted, EC 2.7.8.-
   Myristoyllipoteichoic acid (n=24), linked, unsubstituted + 24 UDP-N-acetyl-alpha-D-glucosamine(2-) ⇌ 24 H+ + Myristoyllipoteichoic acid (n=24), linked, N-acetyl-D-glucosamine + 24 UDP  (cytosol)
   Genes: g.1556.peg.2125

66. palmitoyl-lipoteichoic acid synthesis (n=24), linked, N-acetylglucosamine substituted, EC 2.7.8.-
   Palmitoyllipoteichoic acid (n=24), linked, unsubstituted + 24 UDP-N-acetyl-alpha-D-glucosamine(2-) ⇌ 24 H+ + Palmitoyllipoteichoic acid (n=24), linked, N-acetyl-D-glucosamine + 24 UDP  (cytosol)
   Genes: g.1556.peg.2125

67. anteisopentadecanoyl-lipoteichoic acid synthesis (n=24), linked, N-acetylglucosamine substituted, EC 2.7.8.-
   Anteisopentadecanoyllipoteichoic acid (n=24), linked, unsubstituted + 24 UDP-N-acetyl-alpha-D-glucosamine(2-) ⇌ Anteisopentadecanoyllipoteichoic acid (n=24), linked, N-acetyl-D-glucosamine + 24 H+ + 24 UDP  (cytosol)
   Genes: g.1556.peg.2125

68. isotetradecanoyl-lipoteichoic acid synthesis (n=24), linked, N-acetylglucosamine substituted, EC 2.7.8.-
   Isotetradecanoyllipoteichoic acid (n=24), linked, unsubstituted + 24 UDP-N-acetyl-alpha-D-glucosamine(2-) ⇌ 24 H+ + Isotetradecanoyllipoteichoic acid (n=24), linked, N-acetyl-D-glucosamine + 24 UDP  (cytosol)
   Genes: g.1556.peg.2125

69. isopentadecanoyl-lipoteichoic acid synthesis (n=24), linked, N-acetylglucosamine substituted, EC 2.7.8.-
   Isopentadecanoyllipoteichoic acid (n=24), linked, unsubstituted + 24 UDP-N-acetyl-alpha-D-glucosamine(2-) ⇌ 24 H+ + Isopentadecanoyllipoteichoic acid (n=24), linked, N-acetyl-D-glucosamine + 24 UDP  (cytosol)
   Genes: g.1556.peg.2125

70. isohexadecanoyl-lipoteichoic acid synthesis (n=24), linked, N-acetylglucosamine substituted, EC 2.7.8.-
   Isohexadecanoyllipoteichoic acid (n=24), linked, unsubstituted + 24 UDP-N-acetyl-alpha-D-glucosamine(2-) ⇌ 24 H+ + Isohexadecanoyllipoteichoic acid (n=24), linked, N-acetyl-D-glucosamine + 24 UDP  (cytosol)
   Genes: g.1556.peg.2125

71. UDP-N-acetylenolpyruvoylglucosamine reductase, EC 1.1.1.158
   H+ + NADPH + UDP-N-acetyl-3-O-(1-carboxyvinyl)-D-glucosamine → NADP+ + UDP-N-acetylmuramate  (cytosol)
   Genes: g.1556.peg.2447

72. UDP-N-acetylmuramoyl-L-alanine synthetase, EC 6.3.2.8
   L-alanine + ATP + UDP-N-acetylmuramate → ADP + H+ + phosphate + UDP-N-acetylmuramoyl-L-alanine  (cytosol)
   Genes: g.1556.peg.468

73. UDP-N-acetylmuramoyl-L-alanyl-D-glutamate synthetase, EC 6.3.2.9
   ATP + D-Glutamate + UDP-N-acetylmuramoyl-L-alanine → ADP + H+ + phosphate + UDP-N-acetylmuramoyl-L-alanyl-D-glutamate  (cytosol)
   Genes: g.1556.peg.927

74. UDP-N-acetylmuramoyl-L-alanyl-D-glutamyl-meso-2,6-diaminopimelate synthetase, EC 6.3.2.13
   meso-2,6-Diaminoheptanedioate + ATP + UDP-N-acetylmuramoyl-L-alanyl-D-glutamate → ADP + H+ + phosphate + UDP-N-acetylmuramoyl-L-alanyl-D-gamma-glutamyl-meso-2,6-diaminopimelate  (cytosol)

75. UDP-N-acetylmuramoyl-L-alanyl-D-glutamyl-meso-2,6-diaminopimeloyl-D-alanyl-D-alanine synthetase, EC 6.3.2.15
   D-Alanyl-D-alanine + ATP + UDP-N-acetylmuramoyl-L-alanyl-D-gamma-glutamyl-meso-2,6-diaminopimelate → ADP + H+ + phosphate + UDP-N-acetylmuramoyl-L-alanyl-D-glutamyl-meso-2,6-diaminopimeloyl-D-alanyl-D-alanine  (cytosol)
   Genes: g.1556.peg.1474

76. Undecaprenyl diphosphate synthase, EC 2.5.1.31
   Farnesyl diphosphate + 8 Isopentenyl diphosphate → 8 Diphosphate + Undecaprenyl diphosphate  (cytosol)
   Genes: g.1556.peg.779

77. URFGTT, EC 2.1.1.-
   2-Octaprenyl-6-methoxy-1,4-benzoquinone + S-Adenosyl-L-methionine → 2-Octaprenyl-3-methyl-6-methoxy-1,4-benzoquinone + S-Adenosyl-L-homocysteine + H+  (cytosol)
   Genes: 451515.3.1490_13.peg or 451515.3.322_13.peg

Subsystem: Cell wall biosynthesis